A KEGG organism pathway
Organism: Sphingopyxis alaskensis (Prokaryotes > Bacteria > Alphaproteobacteria > Sphingopyxis) (part 5 of 7)
The steps and any description are KEGG's general ones. This genome's genes are matched to them by orthology.

[Reaction sequence 85]
Step 3: N,N'-Diacetyllegionaminate <=> CMP-N,N'-diacetyllegionaminate. CTP + N,N'-Diacetyllegionaminate <=> CMP-N,N'-diacetyllegionaminate + Diphosphate (R10182, EC 2.7.7.82). Catalysed by CMP-N,N'-diacetyllegionaminic acid synthase: Sala_1578, Sala_1581.

[Reaction sequence 86 (genes listed for only part of it)]
Step 1: 1,6-Anhydro-N-acetyl-beta-muramate <=> N-Acetylmuramic acid 6-phosphate. Reaction R12755. No gene is listed for this step.
Step 2: N-Acetylmuramic acid 6-phosphate <=> N-Acetylmuramate. Reaction R11785. No gene is listed for this step.
Step 3: N-Acetylmuramate <=> N-Acetylmuramic acid alpha-1-phosphate. N-Acetylmuramate + ATP <=> N-Acetylmuramic acid alpha-1-phosphate + ADP (R11024, EC 2.7.1.221). Catalysed by N-acetylmuramate 1-kinase: Sala_0160.
Step 4: N-Acetylmuramic acid alpha-1-phosphate <=> UDP-N-acetylmuramate. N-Acetylmuramic acid alpha-1-phosphate + UTP <=> UDP-N-acetylmuramate + Diphosphate (R11025, EC 2.7.7.99). Catalysed by N-acetyl-alpha-D-muramate 1-phosphate uridylyltransferase: Sala_0159.

[Further reactions]
* (25R)-3alpha,7alpha,12alpha-Trihydroxy-5beta-cholestan-26-oyl-CoA <=> (25S)-3alpha,7alpha,12alpha-Trihydroxy-5beta-cholestan-26-oyl-CoA (R08734, EC 5.1.99.4). Catalysed by alpha-methylacyl-CoA racemase: Sala_1242.
* (25R)-3alpha,7alpha-Dihydroxy-5beta-cholestanoyl-CoA <=> (25S)-3alpha,7alpha-Dihydroxy-5beta-cholestanoyl-CoA (R08739, EC 5.1.99.4). Catalysed by alpha-methylacyl-CoA racemase: Sala_1242.
* Delta7-Avenasterol <=> 5-Dehydroavenasterol. Delta7-Avenasterol + 2 Ferrocytochrome b5 + Oxygen + 2 H+ <=> 5-Dehydroavenasterol + 2 Ferricytochrome b5 + 2 H2O (R07486, EC 1.14.19.20). Catalysed by Delta7-sterol 5-desaturase: Sala_3136.
* Episterol <=> 5-Dehydroepisterol. Episterol + 2 Ferrocytochrome b5 + Oxygen + 2 H+ <=> 5-Dehydroepisterol + 2 Ferricytochrome b5 + 2 H2O (R07491, EC 1.14.19.20). Catalysed by Delta7-sterol 5-desaturase: Sala_3136.
* Lathosterol <=> 7-Dehydrocholesterol. Lathosterol + 2 Ferrocytochrome b5 + Oxygen + 2 H+ <=> 7-Dehydrocholesterol + 2 Ferricytochrome b5 + 2 H2O (R07215, EC 1.14.19.20). Catalysed by Delta7-sterol 5-desaturase: Sala_3136.
* 2-Hydroxymuconate <=> gamma-Oxalocrotonate (R03966, EC 5.3.2.6). Catalysed by 4-oxalocrotonate tautomerase: Sala_2346, Sala_2693.
* 2-Hydroxy-2,4-pentadienoate <=> 4-Hydroxy-2-oxopentanoate. 2-Hydroxy-2,4-pentadienoate + H2O <=> 4-Hydroxy-2-oxopentanoate (R02601, EC 4.2.1.80). Catalysed by 2-keto-4-pentenoate hydratase: Sala_3044.
* 2-Hydroxy-5-methyl-cis,cis-muconate <=> 2-Oxo-5-methyl-cis-muconate (R05389, EC 5.3.2.6). Catalysed by 4-oxalocrotonate tautomerase: Sala_2346, Sala_2693.
* Acetoacetyl-CoA <=> (R)-3-Hydroxybutanoyl-CoA. (R)-3-Hydroxybutanoyl-CoA + NADP+ <=> Acetoacetyl-CoA + NADPH + H+ (R01977, EC 1.1.1.36). Catalysed by acetoacetyl-CoA reductase: Sala_2255.
* (2S)-Ethylmalonyl-CoA <=> (2R)-Ethylmalonyl-CoA (R09979, EC 5.1.99.1). Catalysed by methylmalonyl-CoA/ethylmalonyl-CoA epimerase: Sala_1220.
* (2S)-Methylsuccinyl-CoA <=> 2-Methylfumaryl-CoA. (2S)-Methylsuccinyl-CoA + Electron-transferring flavoprotein <=> 2-Methylfumaryl-CoA + Reduced electron-transferring flavoprotein (R09293, EC 1.3.8.12). Catalysed by (2S)-methylsuccinyl-CoA dehydrogenase: Sala_2897.
* 2-Oxoglutarate <=> L-Glutamate. L-Glutamate + NADP+ + H2O <=> 2-Oxoglutarate + Ammonia + NADPH + H+ (R00248, EC 1.4.1.13, 1.4.1.4). Catalysed by glutamate dehydrogenase (NADP+): Sala_2771; glutamate synthase (NADPH) large chain: Sala_2140; glutamate synthase (NADPH) small chain: Sala_2138.
* 5'-Methylthioadenosine <=> 5-Methylthio-D-ribose. 5'-Methylthioadenosine + H2O <=> Adenine + 5-Methylthio-D-ribose (R01401, EC 3.2.2.9). Catalysed by adenosylhomocysteine nucleosidase: Sala_2306.
* 5'-Methylthioadenosine <=> S-Methyl-5-thio-D-ribose 1-phosphate. 5'-Methylthioadenosine + Orthophosphate <=> Adenine + S-Methyl-5-thio-D-ribose 1-phosphate (R01402, EC 2.4.2.28). Catalysed by purine-nucleoside/S-methyl-5'-thioadenosine phosphorylase / adenosine deaminase: Sala_0485.
* 5-Oxopentanoate <=> Glutarate. 5-Oxopentanoate + NAD+ + H2O <=> Glutarate + NADH + H+ (R02401, EC 1.2.1.20). Catalysed by succinate-semialdehyde dehydrogenase / glutarate-semialdehyde dehydrogenase: Sala_2116.
* Glutarate <=> Glutaryl-CoA. Glutarate + Succinyl-CoA <=> Glutaryl-CoA + Succinate (R13035, EC 2.8.3.-). Catalysed by glutaryl-CoA transferase: Sala_2880.
* Glutaryl-CoA <=> Crotonoyl-CoA. Glutaryl-CoA + Electron-transferring flavoprotein <=> Crotonoyl-CoA + Reduced electron-transferring flavoprotein + CO2 (R02488, EC 1.3.8.6). Catalysed by glutaryl-CoA dehydrogenase: Sala_2879.
* L-2-Aminoadipate 6-semialdehyde <=> L-2-Aminoadipate (R13037). Catalysed by L-aminoadipate-semialdehyde dehydrogenase: Sala_1810.
* Hydrogenobyrinate a,c diamide <=> Cob(II)yrinate a,c diamide. Hydrogenobyrinate a,c diamide + Cobalt ion + ATP + H2O <=> Cob(II)yrinate a,c diamide + Orthophosphate + ADP + H+ (R05227, EC 6.6.1.2). Catalysed by cobaltochelatase CobS: Sala_0644; cobaltochelatase CobT: Sala_0642.
* Hydroxypyruvate <=> D-Glycerate. D-Glycerate + NAD+ <=> Hydroxypyruvate + NADH + H+ (R01388, EC 1.1.1.26). Catalysed by glyoxylate reductase: Sala_0778.
* 2-Phosphoglycolate <=> Glycolate. 2-Phosphoglycolate + H2O <=> Glycolate + Orthophosphate (R01334, EC 3.1.3.18). Catalysed by phosphoglycolate phosphatase: Sala_1371.
* Demethylmenaquinol <=> Menaquinol. Demethylmenaquinol + S-Adenosyl-L-methionine <=> Menaquinol + S-Adenosyl-L-homocysteine (R09736, EC 2.1.1.163). Catalysed by demethylmenaquinone methyltransferase / 2-methoxy-6-polyprenyl-1,4-benzoquinol methylase: Sala_3186.
* Cob(II)yrinate a,c diamide <=> Adenosyl cobyrinate a,c diamide. 2 ATP + 2 Cob(II)yrinate a,c diamide + [Reduced NADPH---hemoprotein reductase] <=> 2 Triphosphate + 2 Adenosyl cobyrinate a,c diamide + [Oxidized NADPH---hemoprotein reductase] (R12184, EC 2.5.1.17). Catalysed by cob(I)alamin adenosyltransferase: Sala_3086.
* Adenosyl cobyrinate a,c diamide <=> Adenosyl cobyrinate hexaamide. Adenosyl cobyrinate a,c diamide + 4 L-Glutamine + 4 ATP + 4 H2O <=> Adenosyl cobyrinate hexaamide + 4 L-Glutamate + 4 Orthophosphate + 4 ADP (R05225, EC 6.3.5.10). Catalysed by adenosylcobyric acid synthase: Sala_2756.
* trans-Cinnamate <=> cis-3-(3-Carboxyethenyl)-3,5-cyclohexadiene-1,2-diol. trans-Cinnamate + Oxygen + NADH + H+ <=> cis-3-(3-Carboxyethenyl)-3,5-cyclohexadiene-1,2-diol + NAD+ (R06783, EC 1.14.12.19). Catalysed by 3-phenylpropionate/trans-cinnamate dioxygenase ferredoxin reductase component: Sala_1971.
* 2-(1,2-Epoxy-1,2-dihydrophenyl)acetyl-CoA <=> 2-Oxepin-2(3H)-ylideneacetyl-CoA (R09837, EC 5.3.3.18). Catalysed by 2-(1,2-epoxy-1,2-dihydrophenyl)acetyl-CoA isomerase: Sala_0852, Sala_1487.
* 3-Oxo-5,6-dehydrosuberyl-CoA <=> 5-Carboxy-2-pentenoyl-CoA. 3-Oxo-5,6-dehydrosuberyl-CoA + CoA <=> 5-Carboxy-2-pentenoyl-CoA + Acetyl-CoA (R09839, EC 2.3.1.223). Catalysed by 2-(1,2-epoxy-1,2-dihydrophenyl)acetyl-CoA isomerase: Sala_0852, Sala_1487.
* 5-Carboxy-2-pentenoyl-CoA <=> (3S)-3-Hydroxyadipyl-CoA. 5-Carboxy-2-pentenoyl-CoA + H2O <=> (3S)-3-Hydroxyadipyl-CoA (R06942, EC 4.2.1.17). Catalysed by enoyl-CoA hydratase: Sala_3055.
* (3S)-3-Hydroxyadipyl-CoA <=> 3-Oxoadipyl-CoA. (3S)-3-Hydroxyadipyl-CoA + NAD+ <=> 3-Oxoadipyl-CoA + NADH + H+ (R06941, EC 1.1.1.157). Catalysed by 3-hydroxybutyryl-CoA dehydrogenase: Sala_3089.
* Coproporphyrin III <=> Fe-coproporphyrin III. Fe-coproporphyrin III + 2 H+ <=> Coproporphyrin III + Fe2+ (R11329, EC 4.99.1.9). Catalysed by protoporphyrin/coproporphyrin ferrochelatase: Sala_2253.
* 3-Methoxy-4-hydroxy-5-polyprenylbenzoate <=> 2-Polyprenyl-6-methoxyphenol. 3-Methoxy-4-hydroxy-5-polyprenylbenzoate <=> 2-Polyprenyl-6-methoxyphenol + CO2 (R08772, EC 4.1.1.130). Catalysed by 4-hydroxy-3-methoxy-5-polyprenylbenzoate decarboxylase: Sala_2199.
* Glycine <=> 5-Aminolevulinate. Succinyl-CoA + Glycine <=> 5-Aminolevulinate + CoA + CO2 (R00830, EC 2.3.1.37). Catalysed by 5-aminolevulinate synthase: Sala_1206.
* Anthraniloyl-CoA <=> 2-Methylquinolin-4-ol. Anthraniloyl-CoA + 2 Malonyl-CoA <=> 2-Methylquinolin-4-ol + 3 CO2 + 3 CoA (R12049, EC 2.3.1.-). Catalysed by acyl carrier protein: Sala_0280, Sala_1932, Sala_2170.
* Indoleglycerol phosphate <=> Indole. Indoleglycerol phosphate <=> Indole + D-Glyceraldehyde 3-phosphate (R02340, EC 4.2.1.20). Catalysed by tryptophan synthase alpha chain: Sala_1063; tryptophan synthase beta chain: Sala_1064.
* Acetate <=> Acetyl-CoA. ATP + Acetate + CoA <=> AMP + Diphosphate + Acetyl-CoA (R00235, EC 6.2.1.1). Catalysed by acetyl-CoA synthetase: Sala_1811.
* D-Glucose 1-phosphate <=> UDP-glucose. UTP + D-Glucose 1-phosphate <=> Diphosphate + UDP-glucose (R00289, EC 2.7.7.9). Catalysed by UTP--glucose-1-phosphate uridylyltransferase: Sala_0236.
* L-Gulonate <=> L-Gulono-1,4-lactone. L-Gulono-1,4-lactone + H2O <=> L-Gulonate (R02933, EC 3.1.1.17). Catalysed by gluconolactonase: Sala_0864, Sala_2118.
* 5,10-Methylenetetrahydrofolate <=> 5-Methyltetrahydrofolate. 5-Methyltetrahydrofolate + NAD+ <=> 5,10-Methylenetetrahydrofolate + NADH + H+ (R07168, EC 1.5.1.54). Catalysed by methylenetetrahydrofolate reductase (NADH): Sala_0035.
* UDP-N-acetyl-alpha-D-glucosamine <=> UDP-2-acetamido-4-dehydro-2,6-dideoxyglucose. UDP-N-acetyl-alpha-D-glucosamine <=> UDP-2-acetamido-4-dehydro-2,6-dideoxyglucose + H2O (R10266, EC 4.2.1.135). Catalysed by UDP-N-acetylglucosamine 4,6-dehydratase: Sala_1585.
* 2-trans,6-trans-Farnesal <=> Farnesoic acid. 2-trans,6-trans-Farnesal + NAD+ + H2O <=> Farnesoic acid + NADH + H+ (R08146, EC 1.2.1.3). Catalysed by aldehyde dehydrogenase (NAD+): Sala_0154, Sala_0902.
* Maleic acid <=> Fumarate (R01087, EC 5.2.1.1). Catalysed by maleate isomerase: Sala_1385.
* L-Threonine <=> 2-Oxobutanoate. L-Threonine <=> 2-Oxobutanoate + Ammonia (R00996, EC 4.3.1.19). Catalysed by threonine dehydratase: Sala_1202, Sala_1842.
* S-Adenosyl-L-homocysteine <=> S-Ribosyl-L-homocysteine. S-Adenosyl-L-homocysteine + H2O <=> S-Ribosyl-L-homocysteine + Adenine (R00194, EC 3.2.2.9). Catalysed by adenosylhomocysteine nucleosidase: Sala_2306.
* L-Tryptophan <=> 7-Chloro-L-tryptophan. L-Tryptophan + FADH2 + Cl- + Oxygen + H+ <=> 7-Chloro-L-tryptophan + FAD + 2 H2O (R09570, EC 1.14.19.9). Catalysed by tryptophan 7-halogenase: Sala_0182, Sala_0740, Sala_0915, Sala_0918.
* 7,8-Dihydroneopterin 3'-triphosphate <=> 6-Pyruvoyltetrahydropterin. 7,8-Dihydroneopterin 3'-triphosphate <=> 6-Pyruvoyltetrahydropterin + Triphosphate (R04286, EC 4.2.3.12). Catalysed by 6-pyruvoyltetrahydropterin/6-carboxytetrahydropterin synthase: Sala_2644.
* Ammonia <=> L-Glutamine. ATP + L-Glutamate + Ammonia <=> ADP + Orthophosphate + L-Glutamine (R00253, EC 6.3.1.2). Catalysed by glutamine synthetase: Sala_0149, Sala_1118, Sala_1121.
* (2R)-3-Sulfolactate <=> 3-Sulfopyruvate. (2R)-3-Sulfolactate + NAD+ <=> 3-Sulfopyruvate + NADH + H+ (R07136, EC 1.1.1.37). Catalysed by malate dehydrogenase: Sala_2230.
* Sedoheptulose 7-phosphate <=> D-glycero-beta-D-manno-Heptose 7-phosphate (R05645, EC 5.3.1.28). Catalysed by D-sedoheptulose 7-phosphate isomerase: Sala_3209.
* 3-Oxopropanoate <=> Acetyl-CoA. 3-Oxopropanoate + CoA + NAD+ <=> Acetyl-CoA + CO2 + NADH + H+ (R00705, EC 1.2.1.18, 1.2.1.27). Catalysed by malonate-semialdehyde dehydrogenase (acetylating) / methylmalonate-semialdehyde dehydrogenase: Sala_3049.
* 3-Oxopropanoate <=> Acetyl-CoA. 3-Oxopropanoate + CoA + NADP+ <=> Acetyl-CoA + CO2 + NADPH + H+ (R00706, EC 1.2.1.18). Catalysed by malonate-semialdehyde dehydrogenase (acetylating) / methylmalonate-semialdehyde dehydrogenase: Sala_3049.
* Palmitoyl-CoA <=> 3-Dehydrosphinganine. Palmitoyl-CoA + L-Serine <=> 3-Dehydrosphinganine + CoA + CO2 (R01281, EC 2.3.1.50). Catalysed by serine palmitoyltransferase: Sala_2171.
* Acetoacetate <=> (R)-3-Hydroxybutanoate. (R)-3-Hydroxybutanoate + NAD+ <=> Acetoacetate + NADH + H+ (R01361, EC 1.1.1.30). Catalysed by 3-hydroxybutyrate dehydrogenase: Sala_0938.
* UDP-glucose <=> Amylose. UDP-glucose + Amylose <=> UDP + Amylose (R00292, EC 2.4.1.11). Catalysed by glycogen synthase: Sala_0228.
* L-Serine <=> Pyruvate. L-Serine <=> Pyruvate + Ammonia (R00220, EC 4.3.1.17, 4.3.1.19). Catalysed by L-serine dehydratase: Sala_0292; threonine dehydratase: Sala_1202, Sala_1842.
* 3-Aminopropanal <=> beta-Alanine. 3-Aminopropanal + NAD+ + H2O <=> beta-Alanine + NADH + H+ (R00904, EC 1.2.1.3). Catalysed by aldehyde dehydrogenase (NAD+): Sala_0154, Sala_0902.
* 8-Amino-7-(carboxyamino)nonanoate <=> Dethiobiotin. 8-Amino-7-(carboxyamino)nonanoate + ATP <=> Dethiobiotin + ADP + Orthophosphate (R12934, EC 6.3.3.3). Catalysed by dethiobiotin synthetase: Sala_1474.
* L-Histidine <=> Hercynine. L-Histidine + 3 S-Adenosyl-L-methionine + H+ <=> Hercynine + 3 S-Adenosyl-L-homocysteine (R01169, EC 2.1.1.44). Catalysed by L-histidine Nalpha-methyltransferase: Sala_3088.
* 1D-myo-Inositol 3-phosphate <=> myo-Inositol. 1D-myo-Inositol 3-phosphate + H2O <=> myo-Inositol + Orthophosphate (R01187, EC 3.1.3.25). Catalysed by myo-inositol-1(or 4)-monophosphatase: Sala_0568, Sala_1313.
* N4-Acetylaminobutanal <=> 4-Acetamidobutanoate. N4-Acetylaminobutanal + NAD+ + H2O <=> 4-Acetamidobutanoate + NADH + H+ (R05050, EC 1.2.1.3). Catalysed by aldehyde dehydrogenase (NAD+): Sala_0154, Sala_0902.
* gamma-L-Glutamylputrescine <=> gamma-Glutamyl-gamma-aminobutyraldehyde. gamma-L-Glutamylputrescine + H2O + Oxygen <=> gamma-Glutamyl-gamma-aminobutyraldehyde + Ammonia + Hydrogen peroxide (R07415, EC 1.4.3.-). Catalysed by gamma-glutamylputrescine oxidase: Sala_1120.
* 6-Phospho-D-gluconate <=> 2-Dehydro-3-deoxy-6-phospho-D-gluconate. 6-Phospho-D-gluconate <=> 2-Dehydro-3-deoxy-6-phospho-D-gluconate + H2O (R02036, EC 4.2.1.12). Catalysed by phosphogluconate dehydratase: Sala_0191.
* sn-Glycerol 3-phosphate <=> 1-Acyl-sn-glycerol 3-phosphate. sn-Glycerol 3-phosphate + Acyl-CoA <=> 1-Acyl-sn-glycerol 3-phosphate + CoA (R00851, EC 2.3.1.15). Catalysed by glycerol-3-phosphate O-acyltransferase: Sala_0194.
* 1-Acyl-sn-glycerol 3-phosphate <=> Phosphatidate. Phosphatidate + CoA <=> 1-Acyl-sn-glycerol 3-phosphate + Acyl-CoA (R02241, EC 2.3.1.51). Catalysed by 1-acyl-sn-glycerol-3-phosphate acyltransferase: Sala_2889; TAG lipase / steryl ester hydrolase / phospholipase A2 / LPA acyltransferase: Sala_0196.
* 1,2-Diacyl-sn-glycerol <=> Triacylglycerol. Triacylglycerol + CoA <=> 1,2-Diacyl-sn-glycerol + Acyl-CoA (R02251, EC 2.3.1.20). Catalysed by wax synthase / diacylglycerol O-acyltransferase: Sala_0195, Sala_0533.
* 2,5-Dioxopentanoate <=> 2-Oxoglutarate. 2,5-Dioxopentanoate + NADP+ + H2O <=> 2-Oxoglutarate + NADPH + H+ (R00264, EC 1.2.1.3). Catalysed by aldehyde dehydrogenase (NAD+): Sala_0154, Sala_0902.
* (S)-1-Pyrroline-5-carboxylate <=> L-Proline. L-Proline + NAD+ <=> (S)-1-Pyrroline-5-carboxylate + NADH + H+ (R01248, EC 1.5.1.2). Catalysed by pyrroline-5-carboxylate reductase: Sala_0045.
* Sedoheptulose 7-phosphate <=> D-glycero-alpha-D-manno-Heptose 7-phosphate (R09769, EC 5.3.1.28). Catalysed by D-sedoheptulose 7-phosphate isomerase: Sala_3209.
* 3-(Methylthio)propanoyl-CoA <=> 3-(Methylthio)acryloyl-CoA. 3-(Methylthio)propanoyl-CoA + Acceptor <=> 3-(Methylthio)acryloyl-CoA + Reduced acceptor (R11130, EC 1.3.99.41). Catalysed by 3-(methylsulfanyl)propanoyl-CoA dehydrogenase: Sala_1537, Sala_1770.
* Canthaxanthin <=> Phoenicoxanthin. Canthaxanthin + 2 Reduced ferredoxin + H+ + Oxygen <=> Phoenicoxanthin + 2 Oxidized ferredoxin + H2O (R07568, EC 1.14.15.24). Catalysed by beta-carotene 3-hydroxylase: Sala_2128.
* Phoenicoxanthin <=> Astaxanthin. Phoenicoxanthin + 2 Reduced ferredoxin + H+ + Oxygen <=> Astaxanthin + 2 Oxidized ferredoxin + H2O (R07572, EC 1.14.15.24). Catalysed by beta-carotene 3-hydroxylase: Sala_2128.
* Prephenate <=> 3-(4-Hydroxyphenyl)pyruvate. Prephenate + NAD+ <=> 3-(4-Hydroxyphenyl)pyruvate + CO2 + NADH + H+ (R01728, EC 1.3.1.12). Catalysed by cyclohexadieny/prephenate dehydrogenase: Sala_2888.
* Succinate semialdehyde <=> Succinate. Succinate semialdehyde + NAD+ + H2O <=> Succinate + NADH + H+ (R00713, EC 1.2.1.16). Catalysed by succinate-semialdehyde dehydrogenase / glutarate-semialdehyde dehydrogenase: Sala_2116.
* Succinate semialdehyde <=> Succinate. Succinate semialdehyde + NADP+ + H2O <=> Succinate + NADPH + H+ (R00714, EC 1.2.1.16, 1.2.1.79). Catalysed by succinate-semialdehyde dehydrogenase / glutarate-semialdehyde dehydrogenase: Sala_2116.
* L-Arogenate <=> L-Tyrosine. L-Arogenate + NAD+ <=> L-Tyrosine + CO2 + NADH + H+ (R00732, EC 1.3.1.43). Catalysed by cyclohexadieny/prephenate dehydrogenase: Sala_2888.
* L-Arogenate <=> L-Phenylalanine. L-Arogenate <=> L-Phenylalanine + H2O + CO2 (R00691, EC 4.2.1.51). Catalysed by prephenate dehydratase: Sala_0622.
* UDP-glucuronate <=> UDP-D-xylose. UDP-glucuronate <=> UDP-D-xylose + CO2 (R01384, EC 4.1.1.35). Catalysed by UDP-glucuronate decarboxylase: Sala_1566.
* 6-Dehydro-D-glucose <=> D-Glucose. D-Glucose + NADP+ <=> 6-Dehydro-D-glucose + NADPH + H+ (R12997, EC 1.1.1.432). Catalysed by 6-dehydroglucose reductase: Sala_1661.
* D-Arginine <=> 5-Guanidino-2-oxopentanoate. D-Arginine + Acceptor + H2O <=> 5-Guanidino-2-oxopentanoate + Ammonia + Reduced acceptor (R11018, EC 1.4.99.6). Catalysed by D-arginine dehydrogenase: Sala_1132.
* Hexadecanoic acid <=> Palmitoyl-CoA. ATP + Hexadecanoic acid + CoA <=> AMP + Palmitoyl-CoA + Diphosphate (R01280, EC 6.2.1.3). Catalysed by long-chain-fatty-acid---CoA ligase: Sala_0169, Sala_0682, Sala_0881, Sala_3218.
* Ubiquinone + NADH + H+ => Ubiquinol + NAD+. Ubiquinone + NADH + H+ + 4 H+ <=> Ubiquinol + NAD+ + 4 H+ (R11945, EC 7.1.1.2). Catalysed by NADH-quinone oxidoreductase subunit A: Sala_1311; NADH-quinone oxidoreductase subunit B: Sala_1310; NADH-quinone oxidoreductase subunit C: Sala_1309; NADH-quinone oxidoreductase subunit D: Sala_1308; NADH-quinone oxidoreductase subunit E: Sala_1306; NADH-quinone oxidoreductase subunit F: Sala_1305; NADH-quinone oxidoreductase subunit G: Sala_1303; NADH-quinone oxidoreductase subunit H: Sala_1302; NADH-quinone oxidoreductase subunit I: Sala_1301; NADH-quinone oxidoreductase subunit J: Sala_1300; NADH-quinone oxidoreductase subunit K: Sala_1299; NADH-quinone oxidoreductase subunit L: Sala_1298; NADH-quinone oxidoreductase subunit M: Sala_1297; NADH-quinone oxidoreductase subunit N: Sala_1296.
* D-Ribose 5-phosphate <=> 5-Phospho-alpha-D-ribose 1-diphosphate. ATP + D-Ribose 5-phosphate <=> AMP + 5-Phospho-alpha-D-ribose 1-diphosphate (R01049, EC 2.7.6.1). Catalysed by ribose-phosphate pyrophosphokinase: Sala_2472, Sala_2942.
* 2-Oxoadipate <=> Glutaryl-CoA. 2-Oxoadipate + CoA + NAD+ <=> Glutaryl-CoA + CO2 + NADH + H+ (R01933, EC 1.2.1.-). Catalysed by dihydrolipoyl dehydrogenase: Sala_0121, Sala_1237, Sala_2225; 2-oxoglutarate dehydrogenase E2 component (dihydrolipoamide succinyltransferase): Sala_2227.
* Malonyl-[acyl-carrier protein] + Hexadecanoyl-[acp] <=> 3-Oxostearoyl-[acp]. Hexadecanoyl-[acp] + Malonyl-[acyl-carrier protein] <=> 3-Oxostearoyl-[acp] + Acyl-carrier protein + CO2 (R07762, EC 2.3.1.179). Catalysed by 3-oxoacyl-[acyl-carrier-protein] synthase II: Sala_0281.
* 3-Oxostearoyl-[acp] <=> (3R)-3-Hydroxyoctadecanoyl-[acyl-carrier protein]. 3-Oxostearoyl-[acp] + NADPH + H+ <=> (3R)-3-Hydroxyoctadecanoyl-[acyl-carrier protein] + NADP+ (R07763, EC 1.1.1.100). Catalysed by 3-oxoacyl-[acyl-carrier protein] reductase: Sala_0555, Sala_0879, Sala_0880, Sala_0882, Sala_0883, Sala_1855, Sala_1896.
* (3R)-3-Hydroxyoctadecanoyl-[acyl-carrier protein] <=> (2E)-Octadecenoyl-[acp]. (3R)-3-Hydroxyoctadecanoyl-[acyl-carrier protein] <=> (2E)-Octadecenoyl-[acp] + H2O (R07764, EC 2.3.1.-, 4.2.1.-). Catalysed by 3-hydroxyacyl-[acyl-carrier-protein] dehydratase: Sala_1950.
* (2E)-Octadecenoyl-[acp] <=> Octadecanoyl-[acyl-carrier protein]. (2E)-Octadecenoyl-[acp] + NADH + H+ <=> Octadecanoyl-[acyl-carrier protein] + NAD+ (R07765, EC 1.3.1.9). Catalysed by enoyl-[acyl-carrier protein] reductase I: Sala_0657; enoyl-[acyl-carrier protein] reductase II: Sala_2147.
* Retinol <=> Retinal. Retinol + NAD+ <=> Retinal + NADH + H+ (R02124, EC 1.1.1.1). Catalysed by S-(hydroxymethyl)glutathione dehydrogenase / alcohol dehydrogenase: Sala_1839, Sala_3073; alcohol dehydrogenase, propanol-preferring: Sala_2455.
* Links beta-Carotene and Zeaxanthin. beta-Carotene + 4 Reduced ferredoxin + 2 H+ + 2 Oxygen <=> Zeaxanthin + 4 Oxidized ferredoxin + 2 H2O (R09747, EC 1.14.15.24). Catalysed by beta-carotene 3-hydroxylase: Sala_2128.
* CoA <=> Acyl-carrier protein. CoA + Apo-[acyl-carrier protein] <=> Adenosine 3',5'-bisphosphate + Acyl-carrier protein (R01625, EC 2.7.8.7). Catalysed by holo-[acyl-carrier protein] synthase: Sala_1409.
* Pantetheine 4'-phosphate <=> Dephospho-CoA. Dephospho-CoA + H2O <=> Pantetheine 4'-phosphate + AMP (R03036, EC 3.6.1.9). Catalysed by nucleoside triphosphate diphosphatase: Sala_1270.
* Acetoacetyl-CoA <=> Acetoacetate. Succinyl-CoA + Acetoacetate <=> Succinate + Acetoacetyl-CoA (R00410, EC 2.8.3.5). Catalysed by 3-oxoacid CoA-transferase subunit A: Sala_2123; 3-oxoacid CoA-transferase subunit B: Sala_2124.
* Acetoacetyl-CoA <=> (S)-3-Hydroxybutanoyl-CoA. (S)-3-Hydroxybutanoyl-CoA + NADP+ <=> Acetoacetyl-CoA + NADPH + H+ (R01976, EC 1.1.1.157). Catalysed by 3-hydroxybutyryl-CoA dehydrogenase: Sala_3089.
* (R)-3-Hydroxybutanoyl-CoA <=> Poly-beta-hydroxybutyrate. n (R)-3-Hydroxybutanoyl-CoA <=> Poly-beta-hydroxybutyrate + n CoA (R04254, EC 2.3.1.304). Catalysed by poly[(R)-3-hydroxyalkanoate] polymerase subunit PhaC: Sala_0505.
* Poly-beta-hydroxybutyrate <=> (R)-3-((R)-3-Hydroxybutanoyloxy)butanoate. Poly-beta-hydroxybutyrate + H2O <=> Poly[(R)-3-hydroxybutanoate]x + (R)-3-((R)-3-Hydroxybutanoyloxy)butanoate (R05118, EC 3.1.1.75). Catalysed by poly(3-hydroxybutyrate) depolymerase: Sala_1984.
* Episterol <=> 5,7,24(28)-Ergostatrienol. Episterol + 2 Ferrocytochrome b5 + Oxygen + 2 H+ <=> 5,7,24(28)-Ergostatrienol + 2 Ferricytochrome b5 + 2 H2O (R07505). Catalysed by Delta7-sterol 5-desaturase: Sala_3136.
* 3-Oxopropanoate <=> beta-Alanine. L-Alanine + 3-Oxopropanoate <=> Pyruvate + beta-Alanine (R00907, EC 2.6.1.18). Catalysed by beta-alanine--pyruvate transaminase: Sala_1122.
* Propanoyl-CoA <=> Enzyme N6-(S-propyldihydrolipoyl)lysine. Propanoyl-CoA + Enzyme N6-(dihydrolipoyl)lysine <=> CoA + Enzyme N6-(S-propyldihydrolipoyl)lysine (R10998, EC 2.3.1.168). Catalysed by 2-oxoisovalerate dehydrogenase E2 component (dihydrolipoyl transacylase): Sala_1329.
* 2,5-Dichloro-4-oxohex-2-enedioate <=> 2,5-Dichloro-carboxymethylenebut-2-en-4-olide. 2,5-Dichloro-carboxymethylenebut-2-en-4-olide + H2O <=> 2,5-Dichloro-4-oxohex-2-enedioate (R06835, EC 3.1.1.45). Catalysed by carboxymethylenebutenolidase: Sala_1365, Sala_2285, Sala_2851.
* L-Glutamate <=> L-Glutamine. L-Glutamine + H2O <=> L-Glutamate + Ammonia (R00256, EC 3.5.1.2, 6.3.5.5). Catalysed by carbamoyl-phosphate synthase large subunit: Sala_0985; carbamoyl-phosphate synthase small subunit: Sala_0983; phosphoribosylformylglycinamidine synthase subunit PurQ / glutaminase: Sala_0591.
* L-Glutamate <=> D-Glutamate (R00260, EC 5.1.1.3). Catalysed by glutamate racemase: Sala_1207.
* 2-Oxoglutarate <=> L-Glutamate. 2 L-Glutamate + NADP+ <=> L-Glutamine + 2-Oxoglutarate + NADPH + H+ (R00114, EC 1.4.1.13). Catalysed by glutamate synthase (NADPH) large chain: Sala_2140; glutamate synthase (NADPH) small chain: Sala_2138.
* L-Glutamate <=> (S)-1-Pyrroline-5-carboxylate. (S)-1-Pyrroline-5-carboxylate + NAD+ + 2 H2O <=> L-Glutamate + NADH + H+ (R00707, EC 1.2.1.88). Catalysed by RHH-type transcriptional regulator, proline utilization regulon repressor / proline dehydrogenase / delta 1-pyrroline-5-carboxylate dehydrogenase: Sala_2773.
* 2-Oxoglutarate <=> L-Glutamate. L-Glutamate + NAD+ + H2O <=> 2-Oxoglutarate + Ammonia + NADH + H+ (R00243, EC 1.4.1.2). Catalysed by glutamate dehydrogenase: Sala_2258.
* (4R)-4-Hydroxy-2-oxoglutarate <=> L-erythro-4-Hydroxyglutamate. L-erythro-4-Hydroxyglutamate + 2-Oxoglutarate <=> (4R)-4-Hydroxy-2-oxoglutarate + L-Glutamate (R05052, EC 2.6.1.1). Catalysed by aspartate aminotransferase: Sala_0172.
* L-erythro-4-Hydroxyglutamate <=> L-1-Pyrroline-3-hydroxy-5-carboxylate. L-1-Pyrroline-3-hydroxy-5-carboxylate + NAD+ + 2 H2O <=> L-erythro-4-Hydroxyglutamate + NADH + H+ (R04444, EC 1.2.1.88). Catalysed by RHH-type transcriptional regulator, proline utilization regulon repressor / proline dehydrogenase / delta 1-pyrroline-5-carboxylate dehydrogenase: Sala_2773.
* L-erythro-4-Hydroxyglutamate <=> L-1-Pyrroline-3-hydroxy-5-carboxylate. L-1-Pyrroline-3-hydroxy-5-carboxylate + NADP+ + 2 H2O <=> L-erythro-4-Hydroxyglutamate + NADPH + H+ (R04445, EC 1.2.1.88). Catalysed by RHH-type transcriptional regulator, proline utilization regulon repressor / proline dehydrogenase / delta 1-pyrroline-5-carboxylate dehydrogenase: Sala_2773.
* L-erythro-4-Hydroxyglutamate <=> L-4-Hydroxyglutamate semialdehyde. L-erythro-4-Hydroxyglutamate + NADH + H+ <=> L-4-Hydroxyglutamate semialdehyde + NAD+ + H2O (R05051, EC 1.2.1.88). Catalysed by RHH-type transcriptional regulator, proline utilization regulon repressor / proline dehydrogenase / delta 1-pyrroline-5-carboxylate dehydrogenase: Sala_2773.
* Glycine <=> L-Threonine. L-Threonine <=> Glycine + Acetaldehyde (R00751, EC 4.1.2.48). Catalysed by threonine aldolase: Sala_0496.
* alpha-Aminopropiononitrile <=> Alanine. alpha-Aminopropiononitrile + 2 H2O <=> Alanine + Ammonia (R03542, EC 3.5.5.1). Catalysed by nitrilase: Sala_1388.
* gamma-Amino-gamma-cyanobutanoate <=> Glutamate. gamma-Amino-gamma-cyanobutanoate + 2 H2O <=> Glutamate + Ammonia (R01887, EC 3.5.5.1). Catalysed by nitrilase: Sala_1388.
* L-Aspartate <=> D-Aspartate (R00491, EC 5.1.1.13). Catalysed by aspartate racemase: Sala_1380.
* Pyruvate <=> (S)-Lactate. (S)-Lactate + 2 Ferricytochrome c <=> Pyruvate + 2 Ferrocytochrome c + 2 H+ (R00196, EC 1.1.2.3). Catalysed by L-lactate dehydrogenase (cytochrome): Sala_1846.
* Acetate <=> Acetyl adenylate. ATP + Acetate <=> Diphosphate + Acetyl adenylate (R00316, EC 6.2.1.1). Catalysed by acetyl-CoA synthetase: Sala_1811.
* Acetyl adenylate <=> Acetyl-CoA. Acetyl adenylate + CoA <=> AMP + Acetyl-CoA (R00236, EC 6.2.1.1). Catalysed by acetyl-CoA synthetase: Sala_1811.
* Acetaldehyde <=> Acetate. Acetaldehyde + NAD+ + H2O <=> Acetate + NADH + H+ (R00710, EC 1.2.1.3). Catalysed by aldehyde dehydrogenase (NAD+): Sala_0154, Sala_0902.
* Acetaldehyde <=> Acetate. Acetaldehyde + NADP+ + H2O <=> Acetate + NADPH + H+ (R00711, EC 1.2.1.-). Catalysed by aldehyde dehydrogenase: Sala_2454.
* alpha-D-Ribose 1,2-cyclic phosphate 5-phosphate <=> D-Ribose 1,5-bisphosphate. alpha-D-Ribose 1,2-cyclic phosphate 5-phosphate + H2O <=> D-Ribose 1,5-bisphosphate (R10205, EC 3.1.4.55). Catalysed by phosphoribosyl 1,2-cyclic phosphate phosphodiesterase: Sala_1261.
* Pyruvate <=> L-Cysteine. L-Cysteine + H2O <=> Hydrogen sulfide + Pyruvate + Ammonia (R00782, EC 4.4.1.13). Catalysed by cysteine-S-conjugate beta-lyase: Sala_2413, Sala_3059.
* L-Cystine <=> Thiocysteine. L-Cystine + H2O <=> Pyruvate + Ammonia + Thiocysteine (R02408, EC 4.4.1.13). Catalysed by cysteine-S-conjugate beta-lyase: Sala_2413, Sala_3059.
* L-Cysteate <=> 3-Sulfopyruvate. L-Cysteate + 2-Oxoglutarate <=> 3-Sulfopyruvate + L-Glutamate (R02433, EC 2.6.1.1). Catalysed by aspartate aminotransferase: Sala_0172.
* D-Alanine <=> D-Alanyl-D-alanine. ATP + 2 D-Alanine <=> ADP + Orthophosphate + D-Alanyl-D-alanine (R01150, EC 6.3.2.4). Catalysed by D-alanine-D-alanine ligase: Sala_1878.
* Pyruvate <=> Mercaptopyruvate. Mercaptopyruvate + Thioredoxin <=> Hydrogen sulfide + Pyruvate + Thioredoxin disulfide (R03105, EC 2.8.1.2). Catalysed by thiosulfate/3-mercaptopyruvate sulfurtransferase: Sala_3061.
* 3-Sulfinylpyruvate <=> 3-Sulfino-L-alanine. 3-Sulfino-L-alanine + 2-Oxoglutarate <=> 3-Sulfinylpyruvate + L-Glutamate (R02619, EC 2.6.1.1). Catalysed by aspartate aminotransferase: Sala_0172.
* L-Cysteine + [Enzyme]-cysteine <=> [Enzyme]-S-sulfanylcysteine. [Enzyme]-cysteine + L-Cysteine <=> [Enzyme]-S-sulfanylcysteine + L-Alanine (R07460, EC 2.8.1.7). Catalysed by cysteine desulfurase: Sala_0794.
* Mercaptopyruvate <=> L-Cysteine. L-Cysteine + 2-Oxoglutarate <=> Mercaptopyruvate + Glutamate (R00896, EC 2.6.1.1). Catalysed by aspartate aminotransferase: Sala_0172.
* Phosphoenolpyruvate <=> Pyruvate. Nucleoside triphosphate + Pyruvate <=> NDP + Phosphoenolpyruvate (R02320, EC 2.7.1.40). Catalysed by pyruvate kinase: Sala_0341.
* Oxaloacetate <=> L-Aspartate. L-Aspartate + H2O + Oxygen <=> Oxaloacetate + Ammonia + Hydrogen peroxide (R00357, EC 1.4.3.16). Catalysed by L-aspartate oxidase: Sala_2315.
* Glycine + Glyoxylate <=> D-erythro-3-Hydroxyaspartate. D-erythro-3-Hydroxyaspartate <=> Glycine + Glyoxylate (R09718, EC 4.1.3.41). Catalysed by 3-hydroxy-D-aspartate aldolase: Sala_3175.
* Glyoxylate <=> Glycolate. Glycolate + NAD+ <=> Glyoxylate + NADH + H+ (R00717, EC 1.1.1.26). Catalysed by glyoxylate reductase: Sala_0778.
* 2-Oxoglutarate <=> Succinyl-CoA. 2-Oxoglutarate + CoA + NAD+ <=> Succinyl-CoA + CO2 + NADH + H+ (R08549, EC 1.2.1.105). Catalysed by 2-oxoglutarate dehydrogenase E1 component: Sala_2228; dihydrolipoyl dehydrogenase: Sala_0121, Sala_1237, Sala_2225; 2-oxoglutarate dehydrogenase E2 component (dihydrolipoamide succinyltransferase): Sala_2227.
* D-Glutamate <=> D-Glutamine. D-Glutamine + H2O <=> D-Glutamate + Ammonia (R01579, EC 3.5.1.2). Catalysed by phosphoribosylformylglycinamidine synthase subunit PurQ / glutaminase: Sala_0591.
* 2-Methylpropanoyl-CoA <=> 2-Methylprop-2-enoyl-CoA. 2-Methylpropanoyl-CoA + Acceptor <=> 2-Methylprop-2-enoyl-CoA + Reduced acceptor (R02661, EC 1.3.8.7). Catalysed by acyl-CoA dehydrogenase: Sala_0860, Sala_1241, Sala_1247, Sala_1692, Sala_1859, Sala_2313, Sala_3074, Sala_3077.
* 2-Methylprop-2-enoyl-CoA <=> (S)-3-Hydroxyisobutyryl-CoA. 2-Methylprop-2-enoyl-CoA + H2O <=> (S)-3-Hydroxyisobutyryl-CoA (R04224, EC 4.2.1.17). Catalysed by enoyl-CoA hydratase: Sala_3055.
* (S)-3-Hydroxyisobutyrate <=> (S)-Methylmalonate semialdehyde. (S)-3-Hydroxyisobutyrate + NAD+ <=> (S)-Methylmalonate semialdehyde + NADH + H+ (R05066, EC 1.1.1.31). Catalysed by 3-hydroxyisobutyrate dehydrogenase: Sala_1843, Sala_3056.

This pathway is Metabolic pathways - Sphingopyxis alaskensis.
KEGG pathway sal01100
